Glycolysis / Gluconeogenesis - Pseudomonas aeruginosa PAO1-VE2
KEGG pathway paei00010
Organism: Pseudomonas aeruginosa PAO1-VE2 (Prokaryotes > Bacteria > other Gammaproteobacteria > Pseudomonas)
The steps and any description are KEGG's general ones. This genome's genes are matched to them by orthology.
Class: Metabolism > Carbohydrate metabolism

[Gluconeogenesis, oxaloacetate => fructose-6P (module M00003, complete in this genome)]
Step 1: Oxaloacetate => Phosphoenolpyruvate. ATP + Oxaloacetate <=> ADP + Phosphoenolpyruvate + CO2 (R00341, EC 4.1.1.49). Catalysed by phosphoenolpyruvate carboxykinase (ATP): pckA (N296_5370).
Step 2: Phosphoenolpyruvate <=> 2-Phospho-D-glycerate. 2-Phospho-D-glycerate <=> Phosphoenolpyruvate + H2O (R00658, EC 4.2.1.11). Catalysed by enolase 1/2/3: eno (N296_3759).
Step 3: 2-Phospho-D-glycerate <=> 3-Phospho-D-glycerate (R01518, EC 5.4.2.12). Catalysed by 2,3-bisphosphoglycerate-independent phosphoglycerate mutase: gpmI (N296_5304).
Step 4: 3-Phospho-D-glycerate <=> 3-Phospho-D-glyceroyl phosphate. ATP + 3-Phospho-D-glycerate <=> ADP + 3-Phospho-D-glyceroyl phosphate (R01512, EC 2.7.2.3). Catalysed by phosphoglycerate kinase: pgk (N296_565).
Step 5: 3-Phospho-D-glyceroyl phosphate <=> D-Glyceraldehyde 3-phosphate. D-Glyceraldehyde 3-phosphate + Orthophosphate + NAD+ <=> 3-Phospho-D-glyceroyl phosphate + NADH + H+ (R01061, EC 1.2.1.12). Catalysed by glyceraldehyde 3-phosphate dehydrogenase (phosphorylating): gap (N296_3107), gap (N296_3306).
Step 6: D-Glyceraldehyde 3-phosphate <=> Glycerone phosphate (R01015, EC 5.3.1.1). Catalysed by triosephosphate isomerase (TIM): tpiA (N296_4913).
Step 7: Glycerone phosphate + D-Glyceraldehyde 3-phosphate <=> D-Fructose 1,6-bisphosphate. D-Fructose 1,6-bisphosphate <=> Glycerone phosphate + D-Glyceraldehyde 3-phosphate (R01068, EC 4.1.2.13). Catalysed by fructose-bisphosphate aldolase, class II: fba (N296_568).
Step 8: D-Fructose 1,6-bisphosphate => D-Fructose 6-phosphate. D-Fructose 1,6-bisphosphate + H2O <=> D-Fructose 6-phosphate + Orthophosphate (R00762, EC 3.1.3.11). Catalysed by fructose-1,6-bisphosphatase I: N296_5283.

[Pyruvate oxidation, pyruvate => acetyl-CoA (module M00307, complete in this genome)]
Step 1: Pyruvate + Thiamin diphosphate => 2-(alpha-Hydroxyethyl)thiamine diphosphate. Pyruvate + Thiamin diphosphate <=> 2-(alpha-Hydroxyethyl)thiamine diphosphate + CO2 (R00014, EC 1.2.4.1). Catalysed by pyruvate dehydrogenase E1 component: aceE (N296_5188).
Step 2: 2-(alpha-Hydroxyethyl)thiamine diphosphate + Enzyme N6-(lipoyl)lysine <=> [Dihydrolipoyllysine-residue acetyltransferase] S-acetyldihydrolipoyllysine + Thiamin diphosphate (R03270, EC 1.2.4.1). Catalysed by pyruvate dehydrogenase E1 component: aceE.
Step 3: [Dihydrolipoyllysine-residue acetyltransferase] S-acetyldihydrolipoyllysine <=> Acetyl-CoA + Enzyme N6-(dihydrolipoyl)lysine. Acetyl-CoA + Enzyme N6-(dihydrolipoyl)lysine <=> CoA + [Dihydrolipoyllysine-residue acetyltransferase] S-acetyldihydrolipoyllysine (R02569, EC 2.3.1.12). Catalysed by pyruvate dehydrogenase E2 component (dihydrolipoyllysine-residue acetyltransferase): acoC (N296_4284), aceF (N296_5189).
- Alternative to steps 1-3: Pyruvate => Acetyl-CoA. Pyruvate + CoA + NAD+ <=> Acetyl-CoA + CO2 + NADH + H+ (R00209, EC 1.2.1.104). Catalysed by pyruvate dehydrogenase E1 component: aceE; dihydrolipoyl dehydrogenase: lpdA (N296_1632), lpdA (N296_2323), lpdA (N296_4998); pyruvate dehydrogenase E2 component (dihydrolipoyllysine-residue acetyltransferase): acoC, aceF.
Step 4: Enzyme N6-(dihydrolipoyl)lysine <=> Enzyme N6-(lipoyl)lysine. Enzyme N6-(dihydrolipoyl)lysine + NAD+ <=> Enzyme N6-(lipoyl)lysine + NADH + H+ (R07618, EC 1.8.1.4). Catalysed by dihydrolipoyl dehydrogenase: lpdA.

[Glycolysis (Embden-Meyerhof pathway), glucose => pyruvate (module M00001, partly present)]
Step 1: alpha-D-Glucose => alpha-D-Glucose 6-phosphate. ATP + alpha-D-Glucose <=> ADP + alpha-D-Glucose 6-phosphate (R01786, EC 2.7.1.2). Catalysed by glucokinase: glk (N296_3304).
Step 2: alpha-D-Glucose 6-phosphate <=> D-Fructose 6-phosphate (R13199, EC 5.3.1.9). Catalysed by glucose-6-phosphate isomerase: N296_4896.
Step 3: D-Fructose 6-phosphate => D-Fructose 1,6-bisphosphate. Reaction R00756 or R05805. No gene is listed for this step.
Step 4: D-Fructose 1,6-bisphosphate <=> Glycerone phosphate + D-Glyceraldehyde 3-phosphate. Reaction R01068 (fba), as in step 7 of module M00003.
Step 5: Glycerone phosphate <=> D-Glyceraldehyde 3-phosphate. Reaction R01015 (tpiA), as in step 6 of module M00003.
Step 6: D-Glyceraldehyde 3-phosphate <=> 3-Phospho-D-glyceroyl phosphate. Reaction R01061 (gap), as in step 5 of module M00003.
Step 7: 3-Phospho-D-glyceroyl phosphate <=> 3-Phospho-D-glycerate. Reaction R01512 (pgk), as in step 4 of module M00003.
Step 8: 3-Phospho-D-glycerate <=> 2-Phospho-D-glycerate. Reaction R01518 (gpmI), as in step 3 of module M00003.
Step 9: 2-Phospho-D-glycerate <=> Phosphoenolpyruvate. Reaction R00658 (eno), as in step 2 of module M00003.
Step 10: Phosphoenolpyruvate => Pyruvate. ATP + Pyruvate <=> ADP + Phosphoenolpyruvate (R00200, EC 2.7.1.40). Catalysed by pyruvate kinase: pyk (N296_1540), pyk (N296_4471).

[Further reactions]
- beta-D-Glucose => beta-D-Glucose 6-phosphate. ATP + beta-D-Glucose <=> ADP + beta-D-Glucose 6-phosphate (R01600, EC 2.7.1.2). Catalysed by glucokinase: glk.
- alpha-D-Glucose 6-phosphate <=> beta-D-Glucose 6-phosphate (R02739, EC 5.1.3.15, 5.3.1.9). Catalysed by glucose-6-phosphate 1-epimerase: N296_5608; glucose-6-phosphate isomerase: N296_4896.
- alpha-D-Glucose 6-phosphate <=> beta-D-Fructose 6-phosphate (R02740, EC 5.3.1.9). Catalysed by glucose-6-phosphate isomerase: N296_4896.
- D-Glyceraldehyde 3-phosphate => 3-Phospho-D-glycerate. D-Glyceraldehyde 3-phosphate + NADP+ + H2O <=> 3-Phospho-D-glycerate + NADPH + H+ (R01058, EC 1.2.1.9). Catalysed by glyceraldehyde-3-phosphate dehydrogenase (NADP+): N296_2397.
- Pyruvate <=> Phosphoenolpyruvate. ATP + Pyruvate + H2O <=> AMP + Phosphoenolpyruvate + Orthophosphate (R00199, EC 2.7.9.2). Catalysed by pyruvate, water dikinase: ppsA (N296_1818).
- Acetyl-CoA => Acetate. ATP + Acetate + CoA <=> ADP + Acetyl-CoA + Orthophosphate (R00229, EC 6.2.1.13). Catalysed by acetate---CoA ligase (ADP-forming): N296_1052.
- Acetate => Acetyl-CoA. ATP + Acetate + CoA <=> AMP + Diphosphate + Acetyl-CoA (R00235, EC 6.2.1.1). Catalysed by acetyl-CoA synthetase: N296_2628, acs (N296_4897), acs (N296_915).
- Acetaldehyde <=> Acetate. Acetaldehyde + NAD+ + H2O <=> Acetate + NADH + H+ (R00710, EC 1.2.1.3). Catalysed by aldehyde dehydrogenase (NAD+): N296_5069; alcohol / (R,R)-butanediol / aldehyde dehydrogenase: N296_2185.
- Acetaldehyde <=> Acetate. Acetaldehyde + NADP+ + H2O <=> Acetate + NADPH + H+ (R00711, EC 1.2.1.-). Catalysed by aldehyde dehydrogenase: N296_2047, N296_4151.
- Ethanol <=> Acetaldehyde. Ethanol + NADP+ <=> Acetaldehyde + NADPH + H+ (R00746, EC 1.1.1.2). Catalysed by alcohol dehydrogenase (NADP+): N296_2348.
- Ethanol <=> Acetaldehyde. Ethanol + NAD+ <=> Acetaldehyde + NADH + H+ (R00754, EC 1.1.1.1). Catalysed by S-(hydroxymethyl)glutathione dehydrogenase / alcohol dehydrogenase: N296_3753; alcohol dehydrogenase, propanol-preferring: N296_5613; alcohol / (R,R)-butanediol / aldehyde dehydrogenase: N296_2185.
- D-Glucose 1-phosphate <=> alpha-D-Glucose 6-phosphate (R00959, EC 5.4.2.2). Catalysed by phosphomannomutase / phosphoglucomutase: algC (N296_5502).
- Ethanol <=> Acetaldehyde. Ethanol + 2 Ferricytochrome c <=> 2 Ferrocytochrome c + Acetaldehyde + 2 H+ (R05198, EC 1.1.2.8). Catalysed by alcohol dehydrogenase (cytochrome c): exaA (N296_2045).
- Ethanol => Acetaldehyde. Ethanol + Ubiquinone <=> Acetaldehyde + Ubiquinol (R09479, EC 1.1.5.5). Catalysed by alcohol dehydrogenase (quinone), cytochrome c subunit: N296_2339.

[Modules complete in this genome]
- Glycolysis, core module involving three-carbon compounds (M00002)
- Gluconeogenesis, oxaloacetate => fructose-6P (M00003)
- Pyruvate oxidation, pyruvate => acetyl-CoA (M00307)
